One subsystem of GCA_000165735.1 (dienerlab/2026_strain_course), a genome-scale metabolic model of an organism or community that the file does not name: 3 reactions and 1 gene.

reaction | equation | compartment | EC | gene rule | PMID
3-oxoadipate:NAD+ oxidoreductase | H+ + NADH + Maleylacetate → NAD + 3-Oxoadipate | cytosol | 1.3.1.32 | GL538212_1_34 | -
3-oxoadipate:NADP+ oxidoreductase | H+ + NADPH + Maleylacetate → NADP + 3-Oxoadipate | cytosol | 1.3.1.32 | GL538212_1_34 | -
maleylacetate reductase | H+ + NADH + 5-Methylmaleylacetate → NAD + 2-Methyl-3-oxoadipate | cytosol | 1.3.1.32 | GL538212_1_34 | -

Subsystem: 2,4,5-trichlorophenoxyacetate degradation